Channel-type facilitator in an organism or community that the file does not name
Subsystem of SRR9219969.asm1 (Gibbons-Lab/2021_microbiome_course_data), a genome-scale metabolic model of an organism or community that the file does not name. It holds 3 reactions and 10 genes.
The model file names no subsystems; reactions are grouped by the subsystem or pathway that their identifiers have in BiGG, VMH, KEGG or MetaCyc, so a group may be only a fragment of its pathway.

1. Potassium transport out via proton antiport (Kt3r)
   H+ [extracellular space] + Potassium [cytosol] -> H+ [cytosol] + Potassium [extracellular space]
   Genes: k141_106_25

2. Nitrite transport, extracellular (NARK)
   Nitrite [cytosol] <-> Nitrite [extracellular space]
   Genes: k141_165_178 or k141_174_47 or k141_26_5 or k141_57_30 or k141_68_30

3. Cation Diffusion Facilitator (Cdf) Tcdb:2.A.4.2.3 (r2465_1)
   Zinc [extracellular space] -> Zinc [cytosol]
   Genes: k141_101_47 or k141_108_66 or k141_154_74 or k141_86_12

Genes: k141_106_25, k141_165_178, k141_174_47, k141_26_5, k141_57_30, k141_68_30, k141_101_47, k141_108_66, k141_154_74, k141_86_12